Bile acid metabolism in Lactobacillus reuteri F275 JCM 1112
Subsystem of AGORA2 Lactobacillus reuteri F275 JCM 1112, a genome-scale metabolic model of Lactobacillus reuteri F275 JCM 1112, version 2.01. It holds 4 reactions and 1 gene.
Reactions are grouped by the subsystem they have in other AGORA2 strains.

- glycochenodeoxycholate + H2O => chenodeoxycholate + Glycine + H+ in the extracellular. Glycochenodeoxycholate hydrolysis by bile salt hydrolase (EC 3.5.1.24), encoded by 557433.4.peg.750.
- glycocholate + H2O => Cholate + Glycine + H+ in the extracellular. Glycocholate hydrolysis by bile salt hydrolase (EC 3.5.1.24), encoded by 557433.4.peg.750.
- H2O + taurochenodeoxycholate => chenodeoxycholate + H+ + Taurine in the extracellular. Taurochenodeoxycholate hydrolysis by bile salt hydrolase (EC 3.5.1.24, EC 3.5.1.74), encoded by 557433.4.peg.750.
- H2O + taurocholate => Cholate + H+ + Taurine in the extracellular. Taurocholate hydrolysis by bile salt hydrolase (EC 3.5.1.24), encoded by 557433.4.peg.750.